coefficient_update (AzizBenA/iABA974_SoF1_GEM): Redox Metabolism
Organism: an organism or community that the file does not name
4 reactions and 6 genes.
The model file names no subsystems; reactions are grouped by the subsystem or pathway that their identifiers have in BiGG, VMH, KEGG or MetaCyc, so a group may be only a fragment of its pathway.

reaction | equation | compartment | EC | gene rule | PMID
Aldehyde dehydrogenase  formaldehyde  NAD | Formaldehyde + H2O + NAD+ => Formate + 2 H+ + NADH | cytosol | 1.2.1.46 | AAFOLC_08760 or AAFOLC_11865 or AAFOLC_19960 | -
Nitronate Monooxygenase | Reduced FMN + O2 + Ethylnitronate => Acetaldehyde + FMN + Nitrite + H2O | cytosol | - | AAFOLC_19415 | -
CMCBTFL | Carboxymycobactin T (R=8 carbon, final carbon is carboxyl group) [cytosol] + Iron (Fe3+) [extracellular space] => Iron(III) chelated carboxymycobactin T (R=8 carbon, final carbon is carboxyl group) [cytosol] | several | - | AAFOLC_07165 and AAFOLC_18485 | -
CMCBTFU | Iron(III) chelated carboxymycobactin T (R=8 carbon, final carbon is carboxyl group) => Carboxymycobactin T (R=8 carbon, final carbon is carboxyl group) + Iron (Fe3+) | cytosol | - | AAFOLC_07165 and AAFOLC_18485 | -